One subsystem of Path2Models BMID000000140379, a genome-scale metabolic model of Bacillus subtilis (strain BSn5): 4 reactions and 5 genes.
The model assigns no subsystems; reactions are grouped by the KEGG pathway of their KEGG reaction, so a group may be only a fragment of its pathway. Arrows are two-way because the pipeline did not curate directions.

1. L-methionine:2-oxo-acid aminotransferase, EC 2.6.1.-, 2.6.1.88
   4-methylthio-2-oxobutanoate + an L-amino acid <-> a 2-oxocarboxylate + L-methionine zwitterion  (intracellular)
   Genes: MetaCyc_GHCY_2077_MONOMER
   KEGG R08618

2. L-Valine:2-oxoglutarate aminotransferase, EC 2.6.1.42, 2.6.1.6
   3-methyl-2-oxobutanoate + L-glutamate <-> L-valine zwitterion + 2-oxoglutarate  (intracellular)
   Genes: BSn5_10295 or BSn5_12765 or BSn5_02575 or MetaCyc_GHCY_2609_MONOMER or MetaCyc_GHCY_2077_MONOMER
   KEGG R01214

3. L-Isoleucine:2-oxoglutarate aminotransferase, EC 2.6.1.42, 2.6.1.67
   2-oxoglutarate + L-isoleucine zwitterion <-> (S)-3-methyl-2-oxovalerate + L-glutamate  (intracellular)
   Genes: BSn5_10295 or BSn5_12765 or BSn5_02575 or MetaCyc_GHCY_2609_MONOMER or MetaCyc_GHCY_2077_MONOMER
   KEGG R02199

4. L-Leucine:2-oxoglutarate aminotransferase, EC 2.6.1.42, 2.6.1.6, 2.6.1.67
   4-methyl-2-oxopentanoate + L-glutamate <-> L-leucine zwitterion + 2-oxoglutarate  (intracellular)
   Genes: BSn5_10295 or BSn5_12765 or BSn5_02575 or MetaCyc_GHCY_2609_MONOMER or MetaCyc_GHCY_2077_MONOMER
   KEGG R01090

Genes: BSn5_10295, BSn5_12765, BSn5_02575, MetaCyc_GHCY_2609_MONOMER, MetaCyc_GHCY_2077_MONOMER

Subsystem: Glucosinolate biosynthesis